Pantothenate and CoA biosynthesis in Rhodopseudomonas palustris (strain HaA2)
Subsystem of Path2Models BMID000000140703, a genome-scale metabolic model of Rhodopseudomonas palustris (strain HaA2). It holds 19 reactions and 44 genes.
The model assigns no subsystems; reactions are grouped by the KEGG pathway of their KEGG reaction, so a group may be only a fragment of its pathway. Arrows are two-way because the pipeline did not curate directions.

- H(+) + 2 pyruvate ⇌ CO(2) + 2-acetyllactate in the intracellular. pyruvate:pyruvate acetaldehydetransferase (decarboxylating) (EC 2.2.1.6, 4.1.3.18), encoded by RPB_0998 or RPB_1703 or RPB_3134 or RPB_3344 or RPB_3345 or RPB_3802 or RPB_3930 or MetaCyc_GHF1_3389_MONOMER or MetaCyc_GHF1_3847_MONOMER or MetaCyc_GHF1_1013_MONOMER or MetaCyc_GHF1_3388_MONOMER. KEGG R00006, R00226.
- H(+) + 2-acetyllactate + NADPH ⇌ NADP(+) + 2,3-dihydroxy-3-methylbutanoate in the intracellular. 2,3-Dihydroxy-3-methylbutanoate:NADP+ oxidoreductase (isomerizing) (EC 1.1.1.86), encoded by RPB_3341 or MetaCyc_GHF1_3385_MONOMER. KEGG R03051, R04439.
- 2,3-dihydroxy-3-methylbutanoate ⇌ H2O + 3-methyl-2-oxobutanoate in the intracellular. 2,3-Dihydroxy-3-methylbutanoate hydro-lyase (EC 4.2.1.9), encoded by RPB_2095 or RPB_3247 or RPB_4066 or MetaCyc_GHF1_2119_MONOMER or MetaCyc_GHF1_3290_MONOMER or MetaCyc_GHF1_4115_MONOMER. KEGG R01209, R04441.
- 3-methyl-2-oxobutanoate + L-glutamate ⇌ L-valine zwitterion + 2-oxoglutarate in the intracellular. L-Valine:2-oxoglutarate aminotransferase (EC 2.6.1.42, 2.6.1.6), encoded by RPB_0999 or RPB_4175 or MetaCyc_GHF1_4225_MONOMER. KEGG R01214.
- (6R)-5,10-methylenetetrahydrofolate + H2O + 3-methyl-2-oxobutanoate ⇌ (6S)-5,6,7,8-tetrahydrofolate + 2-dehydropantoate in the intracellular. 5,10-Methylenetetrahydrofolate:3-methyl-2-oxobutanoate hydroxymethyltransferase (EC 2.1.2.11), encoded by RPB_2445 or MetaCyc_GHF1_2476_MONOMER. KEGG R01226.
- H(+) + NADPH + 2-dehydropantoate ⇌ NADP(+) + (R)-pantoate in the intracellular. (R)-Pantoate:NADP+ 2-oxidoreductase (EC 1.1.1.169), encoded by RPB_0018 or RPB_0218 or RPB_3431 or RPB_3888 or MetaCyc_GHF1_18_MONOMER or MetaCyc_GHF1_220_MONOMER or MetaCyc_GHF1_3475_MONOMER or MetaCyc_GHF1_3934_MONOMER. KEGG R02472.
- H(+) + diphosphate(3-) + AMP + (R)-pantothenate ⇌ beta-alanine zwitterion + ATP + (R)-pantoate in the intracellular. (R)-Pantoate:beta-alanine ligase (AMP-forming) (EC 6.3.2.1), encoded by RPB_2388 or MetaCyc_GHF1_2419_MONOMER. KEGG R02473.
- H2O + (R)-pantothenate ⇌ beta-alanine zwitterion + (R)-pantoate in the intracellular. Pantothenate amidohydrolase (EC 3.5.1.22), encoded by RPB_2388. KEGG R02474.
- H(+) + N-[(R)-4-phosphonatopantothenoyl]-L-cysteinate ⇌ CO(2) + D-pantetheine 4'-phosphate in the intracellular. N-[(R)-4'-Phosphopantothenoyl]-L-cysteine carboxy-lyase (EC 4.1.1.36), encoded by RPB_0622 or MetaCyc_GHF1_631_MONOMER. KEGG R03269.
- H(+) + D-pantetheine 4'-phosphate + ADP ⇌ pantetheine + ATP in the intracellular. ATP:pantothenate 4'-phosphotransferase (EC 2.7.1.33, 2.7.1.34), encoded by RPB_0411. KEGG R02971.
- H(+) + ATP + D-pantetheine 4'-phosphate ⇌ diphosphate(3-) + 3'-dephospho-CoA(2-) in the intracellular. ATP:pantetheine-4'-phosphate adenylyltransferase (EC 2.7.7.3), encoded by RPB_2874 or MetaCyc_GHF1_2910_MONOMER. KEGG R03035.
- H(+) + CoA + ADP ⇌ ATP + 3'-dephospho-CoA(2-) in the intracellular. ATP:dephospho-CoA 3'-phosphotransferase (EC 2.7.1.24), encoded by RPB_0397 or MetaCyc_GHF1_403_MONOMER. KEGG R00130.
- H2O + 3'-dephospho-CoA(2-) ⇌ 2 H(+) + AMP + D-pantetheine 4'-phosphate in the intracellular. Dephospho-CoA nucleotidohydrolase (EC 3.6.1.9), encoded by RPB_2874. KEGG R03036.
- H2O + holo-[acyl-carrier protein] ⇌ apo-[acyl-carrier protein] + D-pantetheine 4'-phosphate in the intracellular. [Acyl-carrier-protein] 4'-pantetheine-phosphohydrolase (EC 3.1.4.14), no gene assigned. KEGG R01623.
- CoA + apo-[acyl-carrier protein] ⇌ adenosine 3',5'-bisphosphate + holo-[acyl-carrier protein] in the intracellular. CoA:apo-[acyl-carrier-protein] pantetheinephosphotransferase (EC 2.7.8.-, 2.7.8.7), encoded by RPB_2610 or MetaCyc_GHF1_2644_MONOMER. KEGG R01625.
- H(+) + diphosphate(3-) + AMP + N-[(R)-4-phosphonatopantothenoyl]-L-cysteinate ⇌ ATP + (R)-4'-phosphopantothenate + L-cysteine zwitterion in the intracellular. (R)-4'-Phosphopantothenate:L-cysteine ligase (EC 6.3.2.5), encoded by RPB_0622. KEGG R04230.
- (R)-4'-phosphopantothenate + L-cysteine zwitterion + CTP(3-) ⇌ H(+) + diphosphate(3-) + CMP + N-[(R)-4-phosphonatopantothenoyl]-L-cysteinate in the intracellular. (R)-4'-Phosphopantothenate:L-cysteine ligase (EC 6.3.2.5), encoded by RPB_0622 or MetaCyc_GHF1_631_MONOMER. KEGG R04231.
- H(+) + N-[(R)-4-phosphonatopantothenoyl]-L-cysteinate + ADP ⇌ ATP + N-[(R)-pantothenoyl]-L-cysteinate in the intracellular. ATP:pantothenate 4'-phosphotransferase (EC 2.7.1.33), encoded by RPB_0411. KEGG R04391.
- H(+) + (R)-4'-phosphopantothenate + ADP ⇌ ATP + (R)-pantothenate in the intracellular. ATP:pantothenate 4'-phosphotransferase (EC 2.7.1.33), encoded by RPB_0411 or MetaCyc_GHF1_417_MONOMER. KEGG R03018.